Tyrosine, Tryptophan, and Phenylalanine Metabolism in an organism or community that the file does not name
Subsystem of NL_bin_34_pep (JianfengLiu1/Biohydrogen_GEMs_iMeta), a genome-scale metabolic model of an organism or community that the file does not name. It holds 18 reactions and 17 genes.
The model file names no subsystems; reactions are grouped by the subsystem or pathway that their identifiers have in BiGG, VMH, KEGG or MetaCyc, so a group may be only a fragment of its pathway.

1. 3-deoxy-D-arabino-heptulosonate 7-phosphate synthetase, EC 2.5.1.54
   D-Erythrose 4-phosphate + H2O + Phosphoenolpyruvate → 2-Dehydro-3-deoxy-D-arabino-heptonate 7-phosphate + Phosphate  (cytosol)

2. 3-dehydroquinate synthase, EC 4.2.3.4
   2-Dehydro-3-deoxy-D-arabino-heptonate 7-phosphate → 3-Dehydroquinate + Phosphate  (cytosol)
   Genes: NL_bin_34_GM001794

3. 3-dehydroquinate dehydratase, irreversible, EC 4.2.1.10
   3-Dehydroquinate → 3-Dehydroshikimate + H2O  (cytosol)
   Genes: NL_bin_34_GM000656 or NL_bin_34_GM001787

4. Shikimate dehydrogenase, EC 1.1.1.25, 1.1.1.282
   3-Dehydroshikimate + H+ + Nicotinamide adenine dinucleotide phosphate - reduced ⇌ Nicotinamide adenine dinucleotide phosphate + Shikimate  (cytosol)
   Genes: NL_bin_34_GM002296

5. 3-phosphoshikimate 1-carboxyvinyltransferase, EC 2.5.1.19
   Phosphoenolpyruvate + Shikimate 5-phosphate ⇌ 5-O-(1-Carboxyvinyl)-3-phosphoshikimate + Phosphate  (cytosol)
   Genes: NL_bin_34_GM000260

6. Chorismate synthase, EC 4.2.3.5
   5-O-(1-Carboxyvinyl)-3-phosphoshikimate → Chorismate + Phosphate  (cytosol)
   Genes: NL_bin_34_GM001795

7. Anthranilate synthase, EC 4.1.3.27
   Chorismate + L-Glutamine → Anthranilate + L-Glutamate + H+ + Pyruvate  (cytosol)
   Genes: NL_bin_34_GM000528 or NL_bin_34_GM000529 or NL_bin_34_GM000530 or (NL_bin_34_GM000529 and NL_bin_34_GM000530)

8. Anthranilate phosphoribosyltransferase, EC 2.4.2.18
   Anthranilate + 5-Phospho-alpha-D-ribose 1-diphosphate → Diphosphate + N-(5-Phospho-D-ribosyl)anthranilate  (cytosol)
   Genes: NL_bin_34_GM000528 or NL_bin_34_GM000530

9. Phosphoribosylanthranilate isomerase (irreversible), EC 5.3.1.24
   N-(5-Phospho-D-ribosyl)anthranilate → 1-(2-Carboxyphenylamino)-1-deoxy-D-ribulose 5-phosphate  (cytosol)
   Genes: NL_bin_34_GM000526

10. Indole-3-glycerol-phosphate synthase, EC 4.1.1.48
   1-(2-Carboxyphenylamino)-1-deoxy-D-ribulose 5-phosphate + H+ → C'-(3-Indolyl)-glycerol 3-phosphate + CO2 + H2O  (cytosol)
   Genes: NL_bin_34_GM000527

11. Tryptophan synthase (indoleglycerol phosphate), EC 4.2.1.20
   C'-(3-Indolyl)-glycerol 3-phosphate + L-Serine → Glyceraldehyde 3-phosphate + H2O + L-Tryptophan  (cytosol)
   Genes: NL_bin_34_GM000261 or NL_bin_34_GM000524 or NL_bin_34_GM000525 or (NL_bin_34_GM000261 and NL_bin_34_GM000524) or (NL_bin_34_GM000261 and NL_bin_34_GM000525) or (NL_bin_34_GM000524 and NL_bin_34_GM000525)

12. Tryptophan synthase (indoleglycerol phosphate), EC 4.1.2.8, 4.2.1.20
   C'-(3-Indolyl)-glycerol 3-phosphate → Glyceraldehyde 3-phosphate + Indole  (cytosol)
   Genes: NL_bin_34_GM000524 or NL_bin_34_GM000525

13. Tryptophan synthase (indole), EC 4.2.1.122, 4.2.1.20
   Indole + L-Serine → H2O + L-Tryptophan  (cytosol)
   Genes: NL_bin_34_GM000261 or NL_bin_34_GM000525

14. Phenylalanine transaminase, EC 2.6.1.1, 2.6.1.5, 2.6.1.57, 2.6.1.9
   2-Oxoglutarate + L-Phenylalanine ⇌ L-Glutamate + Phenylpyruvate  (cytosol)
   Genes: NL_bin_34_GM000847 or NL_bin_34_GM001833

15. Tyrosine transaminase, EC 2.6.1.1, 2.6.1.5, 2.6.1.57, 2.6.1.9
   2-Oxoglutarate + L-Tyrosine ⇌ 3-(4-Hydroxyphenyl)pyruvate + L-Glutamate  (cytosol)
   Genes: NL_bin_34_GM000847 or NL_bin_34_GM001833

16. Tyrosine transaminase  irreversible, EC 2.6.1.1, 2.6.1.5, 2.6.1.57, 2.6.1.9
   3-(4-Hydroxyphenyl)pyruvate + L-Glutamate → 2-Oxoglutarate + L-Tyrosine  (cytosol)
   Genes: NL_bin_34_GM000847

17. Chorismate mutase, EC 5.4.99.5
   Chorismate → Prephenate  (cytosol)
   Genes: NL_bin_34_GM000063

18. Prephenate dehydratase, EC 4.2.1.51, 4.2.1.91
   H+ + Prephenate → CO2 + H2O + Phenylpyruvate  (cytosol)
   Genes: NL_bin_34_GM000063

Genes: NL_bin_34_GM000528, NL_bin_34_GM000530, NL_bin_34_GM000529, NL_bin_34_GM000063, NL_bin_34_GM001795, NL_bin_34_GM001794, NL_bin_34_GM000656, NL_bin_34_GM001787, NL_bin_34_GM000527, NL_bin_34_GM000847, NL_bin_34_GM001833, NL_bin_34_GM000526, NL_bin_34_GM000260, NL_bin_34_GM002296, NL_bin_34_GM000261, NL_bin_34_GM000524, NL_bin_34_GM000525